A KEGG organism pathway
Organism: Bradyrhizobium brasilense 5G1B (Prokaryotes > Bacteria > Alphaproteobacteria > Bradyrhizobium)
Derived from the reference map by orthology, which does not show that the pathway is active here.

## Reactions
  Geranoyl-CoA => 3-(4-Methylpent-3-en-1-yl)pent-2-enedioyl-CoA. ATP + Geranoyl-CoA + HCO3- <=> ADP + Orthophosphate + 3-(4-Methylpent-3-en-1-yl)pent-2-enedioyl-CoA (R03494, EC 6.4.1.5). Catalysed by geranyl-CoA carboxylase alpha subunit: QA635_03165; geranyl-CoA carboxylase beta subunit: QA635_03160.
  3-Hydroxy-3-(4-methylpent-3-en-1-yl)glutaryl-CoA => 7-Methyl-3-oxo-6-octenoyl-CoA. 3-Hydroxy-3-(4-methylpent-3-en-1-yl)glutaryl-CoA <=> 7-Methyl-3-oxo-6-octenoyl-CoA + Acetate (R08090, EC 4.1.3.4). Catalysed by hydroxymethylglutaryl-CoA lyase: QA635_00755, QA635_09270, QA635_23025.
  7-Methyl-3-oxo-6-octenoyl-CoA => 5-Methylhex-4-enoyl-CoA. 7-Methyl-3-oxo-6-octenoyl-CoA + CoA <=> 5-Methylhex-4-enoyl-CoA + Acetyl-CoA (R08091, EC 2.3.1.16). Catalysed by acetyl-CoA acyltransferase: QA635_07070, QA635_11030, QA635_33560, QA635_39265, QA635_39595.
  (2E)-5-Methylhexa-2,4-dienoyl-CoA => 3-Hydroxy-5-methylhex-4-enoyl-CoA. (2E)-5-Methylhexa-2,4-dienoyl-CoA + H2O <=> 3-Hydroxy-5-methylhex-4-enoyl-CoA (R08093, EC 4.2.1.17). Catalysed by enoyl-CoA hydratase: QA635_28250; 3-hydroxyacyl-CoA dehydrogenase / enoyl-CoA hydratase / 3-hydroxybutyryl-CoA epimerase: QA635_10230, QA635_38565.
  3-Hydroxy-5-methylhex-4-enoyl-CoA => 5-Methyl-3-oxo-4-hexenoyl-CoA. 3-Hydroxy-5-methylhex-4-enoyl-CoA + NAD+ <=> 5-Methyl-3-oxo-4-hexenoyl-CoA + NADH + H+ (R08094, EC 1.1.1.35). Catalysed by 3-hydroxyacyl-CoA dehydrogenase / enoyl-CoA hydratase / 3-hydroxybutyryl-CoA epimerase: QA635_10230, QA635_38565.
  5-Methyl-3-oxo-4-hexenoyl-CoA => 3-Methylcrotonyl-CoA. 5-Methyl-3-oxo-4-hexenoyl-CoA + CoA <=> 3-Methylcrotonyl-CoA + Acetyl-CoA (R08095, EC 2.3.1.16). Catalysed by acetyl-CoA acyltransferase: QA635_07070, QA635_11030, QA635_33560, QA635_39265, QA635_39595.
  cis-2-Methyl-5-isopropylhexa-2,5-dienoyl-CoA => 3-Hydroxy-2,6-dimethyl-5-methylene-heptanoyl-CoA. cis-2-Methyl-5-isopropylhexa-2,5-dienoyl-CoA + H2O <=> 3-Hydroxy-2,6-dimethyl-5-methylene-heptanoyl-CoA (R06411, EC 4.2.1.17). Catalysed by enoyl-CoA hydratase: QA635_28250; 3-hydroxyacyl-CoA dehydrogenase / enoyl-CoA hydratase / 3-hydroxybutyryl-CoA epimerase: QA635_10230, QA635_38565.
  trans-2-Methyl-5-isopropylhexa-2,5-dienoyl-CoA => 3-Hydroxy-2,6-dimethyl-5-methylene-heptanoyl-CoA. trans-2-Methyl-5-isopropylhexa-2,5-dienoyl-CoA + H2O <=> 3-Hydroxy-2,6-dimethyl-5-methylene-heptanoyl-CoA (R06412, EC 4.2.1.17). Catalysed by enoyl-CoA hydratase: QA635_28250; 3-hydroxyacyl-CoA dehydrogenase / enoyl-CoA hydratase / 3-hydroxybutyryl-CoA epimerase: QA635_10230, QA635_38565.
  Links (R)-(+)-Citronellal and Citronellate. (R)-(+)-Citronellal + NAD+ + H2O <=> Citronellate + NADH + H+ (R08087, EC 1.2.1.-). Catalysed by citronellol/citronellal dehydrogenase: QA635_01395.
  Citronellyl-CoA => Geranoyl-CoA. Citronellyl-CoA + Acceptor <=> Geranoyl-CoA + Reduced acceptor (R08089, EC 1.3.99.-). Catalysed by citronellyl-CoA dehydrogenase: QA635_03125.
  Links (S)-(-)-Citronellal and Citronellate. (S)-(-)-Citronellal + NAD+ + H2O <=> Citronellate + NADH + H+ (R08096, EC 1.2.1.-). Catalysed by citronellol/citronellal dehydrogenase: QA635_01395.
  Links beta-Citronellol and (R)-(+)-Citronellal. beta-Citronellol + NAD+ <=> (R)-(+)-Citronellal + NADH + H+ (R10125, EC 1.1.1.-). Catalysed by citronellol/citronellal dehydrogenase: QA635_01395.
  Links (-)-Citronellol and (S)-(-)-Citronellal. (-)-Citronellol + NAD+ <=> (S)-(-)-Citronellal + NADH + H+ (R10126, EC 1.1.1.-). Catalysed by citronellol/citronellal dehydrogenase: QA635_01395.

Name of this pathway: Pinene, camphor and geraniol degradation - Bradyrhizobium brasilense 5G1B
KEGG pathway baut00907
Class: Metabolism > Metabolism of terpenoids and polyketides
